One subsystem of KBase model GCF_000759475.1, a genome-scale metabolic model of Pantoea rwandensis: 12 reactions and 13 genes.
The model file names no subsystems; reactions are grouped by the subsystem or pathway that their identifiers have in BiGG, VMH, KEGG or MetaCyc, so a group may be only a fragment of its pathway.

1. N-Acetyl-D-glucosamine-6-phosphate amidohydrolase, EC 3.5.1.25
   H2O + N-Acetyl-D-glucosamine 6-phosphate <=> Acetate + D-Glucosamine phosphate  (cytosol)
   Genes: LH22_RS17370 and LH22_RS16280

2. D-glucosamine-6-phosphate aminohydrolase (ketol isomerizing), EC 3.5.99.6
   H2O + D-Glucosamine phosphate => NH3 + D-fructose-6-phosphate  (cytosol)
   Genes: LH22_RS17375 and LH22_RS16275

3. D-Glucosamine 1-phosphate 1,6-phosphomutase, EC 5.4.2.10
   D-Glucosamine1-phosphate <=> D-Glucosamine phosphate  (cytosol)
   Genes: LH22_RS19205

4. UDP-N-acetylmuramate:NADP+ oxidoreductase, EC 1.1.1.158, 1.3.1.98
   NADP + UDP-MurNAc <=> NADPH + H+ + UDP-N-acetylglucosamine enolpyruvate  (cytosol)
   Genes: LH22_RS01200

5. Phosphoenolpyruvate:UDP-N-acetyl-D-glucosamine 1-carboxyvinyl-transferase, EC 2.5.1.7
   UDP-N-acetylglucosamine + Phosphoenolpyruvate <=> Phosphate + UDP-N-acetylglucosamine enolpyruvate  (cytosol)
   Genes: LH22_RS19340

6. chitobiose N-acetylglucosaminohydrolase, EC 3.2.1.52
   H2O + Chitobiose => 2 N-Acetyl-D-glucosamine  (cytosol)
   Genes: LH22_RS19080

7. Acetyl-CoA:D-glucosamine-1-phosphate N-acetyltransferase, EC 2.3.1.157
   Acetyl-CoA + D-Glucosamine1-phosphate => CoA + H+ + N-Acetyl-D-glucosamine1-phosphate  (cytosol)
   Genes: LH22_RS02295

8. UTP:N-acetyl-alpha-D-glucosamine-1-phosphate uridylyltransferase, EC 2.7.7.23
   UTP + N-Acetyl-D-glucosamine1-phosphate <=> PPi + UDP-N-acetylglucosamine  (cytosol)
   Genes: LH22_RS02295

9. UDP-N-acetyl-D-glucosamine 2-epimerase, EC 3.2.1.183, 5.1.3.14
   H2O + UDP-N-acetylglucosamine => UDP + N-Acetyl-D-mannosamine  (cytosol)
   Genes: LH22_RS01525

10. UDP-N-acetyl-D-glucosamine 4-epimerase, EC 5.1.3.2, 5.1.3.7
   UDP-N-acetylglucosamine <=> UDP-N-acetyl-D-galactosamine  (cytosol)
   Genes: LH22_RS09405 and LH22_RS09450

11. UDP-N-acetyl-D-glucosamine 2-epimerase, EC 5.1.3.14
   UDP-N-acetylglucosamine <=> UDP-N-acetyl-D-mannosamine  (cytosol)
   Genes: LH22_RS01525

12. UDP-N-acetyl-D-mannosamine:NAD+ 1-oxidoreductase, EC 1.1.1.-, 1.1.1.336
   H2O + 2 NAD + UDP-N-acetyl-D-mannosamine <=> 2 NADH + 3 H+ + UDP-N-acetyl-D-mannosaminouronate  (cytosol)
   Genes: LH22_RS01520

Subsystem: Amino sugar and nucleotide sugar metabolism